One subsystem of 2026724.0 (lanl/friendlyNets), a genome-scale metabolic model of Chloroflexota bacterium: 12 reactions and 9 genes.
The model file names no subsystems; reactions are grouped by the subsystem or pathway that their identifiers have in BiGG, VMH, KEGG or MetaCyc, so a group may be only a fragment of its pathway.

- NADP + UDP-MurNAc <-> UDP-N-acetylglucosamine enolpyruvate + NADPH + H+ in the cytosol. UDP-N-acetylmuramate:NADP+ oxidoreductase (EC 1.1.1.158, 1.3.1.98), encoded by UCE00098.1.
- D-Glucosamine1-phosphate + Acetyl-CoA -> N-Acetyl-D-glucosamine1-phosphate + CoA + H+ in the cytosol. Acetyl-CoA:D-glucosamine-1-phosphate N-acetyltransferase (EC 2.3.1.157), encoded by UCE00577.1 and UCE00577.1.
- UTP + N-Acetyl-D-glucosamine1-phosphate -> PPi + UDP-N-acetylglucosamine in the cytosol. UTP:N-acetyl-alpha-D-glucosamine-1-phosphate uridylyltransferase (EC 2.7.7.23), encoded by UCE00577.1 and UCE00577.1.
- H2O + UDP-N-acetylglucosamine -> N-Acetyl-D-mannosamine + UDP in the cytosol. UDP-N-acetyl-D-glucosamine 2-epimerase (EC 3.2.1.183, 5.1.3.14), encoded by UCD98850.1.
- H2O + Phosphoenolpyruvate + N-Acetyl-D-mannosamine -> Phosphate + Neu5Ac in the cytosol. phosphoenolpyruvate:N-acetyl-D-mannosamine C-(1-carboxyvinyl)transferase (phosphate-hydrolysing, 2-carboxy-2-oxoethyl-forming) (EC 2.5.1.56, 4.1.3.19), encoded by UCD97964.1.
- Neu5Ac + CTP -> CMP-N-acetylneuraminate + PPi + H+ in the cytosol. CTP:N-acetylneuraminate cytidylyltransferase (EC 2.7.7.43), encoded by UCD97963.1.
- UDP-N-acetylglucosamine <-> UDP-N-acetyl-D-mannosamine in the cytosol. UDP-N-acetyl-D-glucosamine 2-epimerase (EC 5.1.3.14), encoded by UCD98850.1.
- UDP-N-acetylglucosamine + Phosphoenolpyruvate -> Phosphate + UDP-N-acetylglucosamine enolpyruvate in the cytosol. Phosphoenolpyruvate:UDP-N-acetyl-D-glucosamine 1-carboxyvinyl-transferase (EC 2.5.1.7), encoded by UCD99593.1.
- H2O + 2 NAD + UDP-N-acetylglucosamine <-> UDP-N-acetyl-D-glucosaminouronate + 2 NADH + 3 H+ in the cytosol. UDP-N-acetyl-D-glucosamine:NAD+ 6-oxidoreductase (EC 1.1.1.136), encoded by UCE00446.1.
- UDP-N-acetylglucosamine -> UDP-N-acetyl-D-galactosamine in the cytosol. UDP-N-acetyl-D-glucosamine 4-epimerase (EC 5.1.3.2, 5.1.3.7), no gene assigned.
- D-Glucosamine1-phosphate <-> D-Glucosamine phosphate in the cytosol. D-Glucosamine 1-phosphate 1,6-phosphomutase (EC 5.4.2.10), encoded by UCD99909.1.
- H2O + D-Glucosamine phosphate -> NH3 + D-fructose-6-phosphate in the cytosol. D-glucosamine-6-phosphate aminohydrolase (ketol isomerizing) (EC 3.5.99.6), encoded by UCD99713.1.

Genes: UCD97963.1, UCD98850.1, UCD97964.1, UCD99713.1, UCE00098.1, UCD99593.1, UCE00446.1, UCE00577.1, UCD99909.1

Subsystem: Amino sugar and nucleotide sugar metabolism